A KEGG organism pathway
Organism: Salmonella enterica subsp. enterica serovar Typhi Ty21a (Prokaryotes > Bacteria > Enterobacteria > Salmonella)
The steps and any description are KEGG's general ones. This genome's genes are matched to them by orthology.

Reactions
  Palmitoyl-CoA => Hexadecanoic acid. Palmitoyl-CoA + H2O <=> CoA + Hexadecanoic acid (R01274, EC 3.1.2.2, 3.1.2.20, 3.1.2.-). Catalysed by acyl-CoA thioesterase I: TY21A_11940; acyl-CoA thioesterase II: TY21A_12155; acyl-CoA thioesterase: TY21A_08365.

This pathway is Biosynthesis of unsaturated fatty acids - Salmonella enterica subsp. enterica serovar Typhi Ty21a.
KEGG pathway sent01040
Class: Metabolism > Lipid metabolism
